beta-alanine biosynthesis II in Stanieria cyanosphaera
Subsystem of Stanieria-Cyanosphaera (paromita98/RECONSTRUCTION-OF-GENOME-SCALE-METABOLIC-MODEL), a genome-scale metabolic model of Stanieria cyanosphaera. It holds 16 reactions and 1 gene.

- ATP + CoA + Propionate -> PPi + H+ + AMP + Propionyl-CoA in the cytosol. Propanoate:CoA ligase (AMP-forming) (EC 6.2.1.17), encoded by NC_019748_1_3292779_3294656. KEGG R00925; MetaNetX MNXR106753.
- Crotonyl-CoA + FADH2 -> H+ + FAD + Butyryl-CoA in the cytosol. Butanoyl-CoA:oxygen 2-oxidoreductase (EC 1.3.8.1), no gene assigned. KEGG R01175; MetaNetX MNXR95302.
- ATP + Propionate -> PPi + Propionyladenylate in the cytosol. ATP:propanoate adenylyltransferase (EC 6.2.1.17), encoded by NC_019748_1_3292779_3294656. KEGG R01354; MetaNetX MNXR106947.
- CoA + Propionyladenylate -> H+ + AMP + Propionyl-CoA in the cytosol. Propionyladenylate:CoA propionyltransferase (EC 6.2.1.17), encoded by NC_019748_1_3292779_3294656. KEGG R00926; MetaNetX MNXR106754.
- O2 + 2 Isobutyryl-CoA -> 2 H2O + 2 Methacrylyl-CoA in the cytosol. 2-Methylpropanoyl-CoA:oxygen 2,3-oxidoreductase (EC 1.3.8.1), no gene assigned.
- 3-Hydroxypropanoyl-CoA <-> H2O + Acrylyl-CoA in the cytosol. 3-Hydroxypropionyl-CoA hydro-lyase (EC 4.2.1.116), no gene assigned. KEGG R03045; MetaNetX MNXR100691.
- H2O + 3-Hydroxypropanoyl-CoA -> 2 H+ + CoA + Hydracrylic acid in the cytosol. rxn02260 (EC 3.1.2.4), no gene assigned. KEGG R03157; MetaNetX MNXR107991.
- NAD + Hydracrylic acid <-> H+ + NADH + 3-Oxopropanoate in the cytosol. 3-hydroxypropanoate:NAD+ oxidoreductase (EC 1.1.1.59), no gene assigned. KEGG R01608; MetaNetX MNXR94902.
- L-Alanine + 3-Oxopropanoate <-> Pyruvate + beta-Alanine in the cytosol. L-Alanine:3-oxopropanoate aminotransferase (EC 2.6.1.18), no gene assigned. KEGG R00907; MetaNetX MNXR95865.
- L-Alanine + 3-Oxo-2-methylpropanoate <-> Pyruvate + L-3-Amino-isobutyrate in the cytosol. L-Alanine:3-oxopropanoate aminotransferase (EC 2.6.1.18), no gene assigned.
- H2O + 3-Hydroxypropanoyl-CoA -> 2 H+ + CoA + Hydracrylic acid in the cytosol. rxn02261 (EC 3.1.2.4), no gene assigned. KEGG R03158; MetaNetX MNXR94900.
- O2 + 2 2-Methylbutyryl-CoA -> 2 H2O + 2 Tiglyl-CoA in the cytosol. (S)-2-methylbutanoyl-CoA:oxygen 2,3-oxidoreductase (EC 1.3.8.1), no gene assigned.
- H2O + 3-Hydroxyisobutyryl-CoA -> 2 H+ + CoA + 3-Hydroxyisobutyrate in the cytosol. 3-Hydroxy-2-methylpropanoyl-CoA hydrolase (EC 3.1.2.4), no gene assigned. KEGG R03352; MetaNetX MNXR108112.
- H+ + FAD + Hexanoyl-CoA <-> FADH2 + (2E)-Hexenoyl-CoA in the cytosol. Hexanoyl-CoA:(acceptor) 2,3-oxidoreductase (EC 1.3.8.1), no gene assigned. KEGG R04751; MetaNetX MNXR109093.
- H2O + (S)-3-Hydroxyisobutyryl-CoA -> H+ + CoA + 3-Hydroxyisobutyrate in the cytosol. (S)-3-Hydroxyisobutyryl-CoA hydrolase (EC 3.1.2.4), no gene assigned.
- H2O + 3-Hydroxyisobutyryl-CoA -> 2 H+ + CoA + (2R)-3-hydroxy-2-methylpropanoate in the cytosol. 3-Hydroxy-2-methylpropanoyl-CoA hydrolase (EC 3.1.2.4), no gene assigned.